Organism: Bos taurus
Category: Metabolite Pathway / Metabolic
Propagated by homology from SMP0015368

Reactions:
1. PC(18:3(9Z,12Z,15Z)/22:4(7Z,10Z,13Z,16Z)) + L-Serine => Choline + PS(18:3(9Z,12Z,15Z)/22:4(7Z,10Z,13Z,16Z)); catalyst: Phosphatidylserine synthase 1 (PTDSS1); EC 2.7.8.-
2. Transport: PS(18:3(9Z,12Z,15Z)/22:4(7Z,10Z,13Z,16Z)) [Endoplasmic Reticulum Membrane] => PS(18:3(9Z,12Z,15Z)/22:4(7Z,10Z,13Z,16Z)) [Mitochondrial Inner Membrane]
3. PS(18:3(9Z,12Z,15Z)/22:4(7Z,10Z,13Z,16Z)) => PE(18:3(9Z,12Z,15Z)/22:4(7Z,10Z,13Z,16Z)) + Carbon dioxide; catalyst: Phosphatidylserine decarboxylase proenzyme, mitochondrial (PISD)
4. Transport: PE(18:3(9Z,12Z,15Z)/22:4(7Z,10Z,13Z,16Z)) [Endoplasmic Reticulum Membrane] => PE(18:3(9Z,12Z,15Z)/22:4(7Z,10Z,13Z,16Z)) [Mitochondrial Inner Membrane]
5. Ethanolamine + Adenosine triphosphate => Adenosine diphosphate + Hydrogen Ion + O-Phosphoethanolamine; catalyst: Choline kinase alpha (CHKA); EC 2.7.1.82
6. Cytidine triphosphate + O-Phosphoethanolamine => CDP-Ethanolamine + Pyrophosphate; catalyst: Ethanolamine-phosphate cytidylyltransferase (PCYT2); EC 2.7.7.14
7. CDP-Ethanolamine + DG(18:3(9Z,12Z,15Z)/22:4(7Z,10Z,13Z,16Z)/0:0) => Cytidine monophosphate + PE(18:3(9Z,12Z,15Z)/22:4(7Z,10Z,13Z,16Z)); catalyst: Ethanolaminephosphotransferase 1 (SELENOI)

Linked pathways:
Phosphatidylcholine Biosynthesis via PC(18:3(9Z,12Z,15Z)/22:4(7Z,10Z,13Z,16Z))

Proteins:
Phosphatidylserine decarboxylase proenzyme, mitochondrial (PISD, Q58DH2); Ethanolamine-phosphate cytidylyltransferase (PCYT2, Q5EA75); Choline kinase alpha (CHKA, F1MI39); Phosphatidylserine synthase 1 (PTDSS1, Q2KHY9); Ethanolaminephosphotransferase 1 (SELENOI, Q17QM4)

Metabolites:
Adenosine diphosphate; Adenosine triphosphate; CDP-Ethanolamine; Carbon dioxide; Choline; Cytidine monophosphate; Cytidine triphosphate; DG(18:3(9Z,12Z,15Z)/22:4(7Z,10Z,13Z,16Z)/0:0); Ethanolamine; Hydrogen Ion; L-Serine; O-Phosphoethanolamine; PC(18:3(9Z,12Z,15Z)/22:4(7Z,10Z,13Z,16Z)); PE(18:3(9Z,12Z,15Z)/22:4(7Z,10Z,13Z,16Z)); PS(18:3(9Z,12Z,15Z)/22:4(7Z,10Z,13Z,16Z)); Pyrophosphate

Description:
Phosphatidylethanolamines (PE) are a class of phospholipids that incorporate a phosphoric acid headgroup into a diacylglycerol backbone. They are the second most abundant phospholipid in eukaryotic cell membranes, and contrary to phosphatidylcholine, it is concentrated with phosphatidylserine in the cell membrane's inner leaflet. In the visualization, all enzymes that are dark green in colour are membrane-localized. The first pathway synthesizes phosphatidylethanolamine from ethanolamine via the Kennedy pathway. First, the cytosol-localized enzyme choline/ethanolamine kinase catalyzes the conversion of choline into phosphocholine. Second, choline-phosphate cytidylyltransferase, localized to the endoplasmic reticulum membrane, catalyzes the conversion of phosphocholine to CDP-choline. Last, choline/ethanolaminephosphotransferase catalyzes phosphatidylcholine biosynthesis from CDP-choline. It requires either magnesium or manganese ions as cofactors. Phosphatidylethanolamine is also synthesized from phosphatidylserine at the mitochondrial inner membrane by phosphatidylserine decarboxylase. Phosphatidylserine, itself, is synthesized using a base-exchange reaction with phosphatidylcholine. This reaction is catalyzed by phosphatidylserine synthase which is located in the endoplasmic reticulum membrane.

References:
PMID 19393038, PMID 16305752, PMID 6859873

Pathway: Phosphatidylethanolamine Biosynthesis PE(18:3(9Z,12Z,15Z)/22:4(7Z,10Z,13Z,16Z)) (SMP0082494, PW083512)